reduced_model_ZeLa_P2_Bio145 (LewisLabUCSD/iCHO3K): PURINE METABOLISM
Organism: an organism or community that the file does not name
43 reactions and 38 genes.

1. ATP/AMP transport, peroxisomal (r0812)
   atp c10h12n5o13p3 [cytosol] + amp c10h12n5o7p [peroxisome] ⇌ amp c10h12n5o7p [cytosol] + atp c10h12n5o13p3 [peroxisome]
   Genes: Slc25a17

2. ATP/ADP transport, peroxisomal (r0860), EC 2.7.4.6
   adp c10h12n5o10p2 [cytosol] + atp c10h12n5o13p3 [peroxisome] ⇌ atp c10h12n5o13p3 [cytosol] + adp c10h12n5o10p2 [peroxisome]

3. 2-Deoxyadenosine 5-Diphosphate:Oxidized-Thioredoxin 2-Oxidoreductase (r0470)
   h2o + oxidized thioredoxin + datp c10h12n5o12p3 → atp c10h12n5o13p3 + reduced thioredoxin  (cytosol)
   Genes: Rrm2b and Rrm1 and Rrm2

4. 2-Deoxyadenosine 5-Diphosphate:Oxidized-Thioredoxin 2-Oxidoreductase (r0472)
   h2o + oxidized thioredoxin + dgtp c10h12n5o13p3 ⇌ reduced thioredoxin + gtp c10h12n5o14p3  (cytosol)
   Genes: Rrm2b and Rrm1 and Rrm2

5. ADP pyrophosphohydrolase (r0028)
   h2o + adp c10h12n5o10p2 → amp c10h12n5o7p + H+ + phosphate  (cytosol)
   Genes: Entpd1 or Entpd3 or Entpd8

6. Adenosine 5-monophosphate phosphohydrolase (mitochondrial) (r0047), EC 3.1.3.5
   h2o + amp c10h12n5o7p → phosphate + adenosine  (mitochondrion)
   Genes: Nt5c2 or Nt5c1a or Nt5c3a or Nt5c or Nt5e or Nt5c1b or Nt5m

7. 2',3'-Cyclic AMP 3'-nucleotidohydrolase (lysosomal) (23PDE7pl)
   h2o + 2',3'-Cyclic AMP → H+ + 3'-amp(2-)  (lysosome)
   Genes: Cnp

8. 3'-nucleotidase (AMP), lysosome (3NTD7l), EC 3.1.3.6
   h2o + 3'-amp(2-) → phosphate + adenosine  (lysosome)
   Genes: Acp2 or Acp3 or Acp6 or Acp5 or Acp4

9. Adenosine deaminase (ADA), EC 3.5.4.4
   H+ + h2o + adenosine → ammonium + inosine  (cytosol)
   Genes: Ada

10. insosine kinase (INSK), EC 2.7.1.73
   atp c10h12n5o13p3 + inosine → H+ + adp c10h12n5o10p2 + imp c10h11n4o8p  (cytosol)

11. 5'-nucleotidase (IMP) (NTD11), EC 3.1.3.5, 3.1.3.99
   h2o + imp c10h11n4o8p → phosphate + inosine  (cytosol)
   Genes: Nt5c2 or Nt5c1b or Nt5c1a or Nt5c3a or Nt5e

12. purine-nucleoside phosphorylase (Inosine) (PUNP5), EC 2.4.2.1, 2.4.2.15
   phosphate + inosine ⇌ alpha-d-ribose 1-phosphate + hypoxanthine  (cytosol)
   Genes: Pnp

13. purine-nucleoside phosphorylase (Deoxyinosine) (PUNP6), EC 2.4.2.1, 2.4.2.4
   phosphate + deoxyinosine ⇌ 2-deoxy-d-ribose 1-phosphate + hypoxanthine  (cytosol)
   Genes: Pnp

14. purine-nucleoside phosphorylase (Deoxyadenosine) (PUNP2), EC 2.4.2.1
   phosphate + deoxyadenosine ⇌ adenine + 2-deoxy-d-ribose 1-phosphate  (cytosol)
   Genes: Pnp

15. purine-nucleoside phosphorylase (Deoxyguanosine) (PUNP4), EC 2.4.2.1, 2.4.2.4
   phosphate + deoxyguanosine ⇌ 2-deoxy-d-ribose 1-phosphate + guanine  (cytosol)
   Genes: Pnp

16. guanine deaminase (GUAD), EC 3.5.4.3
   H+ + h2o + guanine → ammonium + xanthine  (cytosol)
   Genes: Gda

17. xanthine dehydrogenase (XAND), EC 1.17.1.4
   h2o + NAD+ + xanthine → H+ + NADH + urate c5h4n4o3  (cytosol)
   Genes: Xdh

18. RE2888 (RE2888C)
   hydrogen peroxide + urate c5h4n4o3 ⇌ urea ch4n2o + alloxan  (cytosol)
   Genes: Tpo or Prdx6

19. xanthine  oxidase (XAO), EC 1.17.3.2
   h2o + o2 + xanthine → hydrogen peroxide + urate c5h4n4o3  (cytosol)
   Genes: Xdh

20. purine-nucleoside phosphorylase (Guanosine) (PUNP3), EC 2.4.2.1, 2.4.2.15
   phosphate + guanosine ⇌ alpha-d-ribose 1-phosphate + guanine  (cytosol)
   Genes: Pnp

21. xanthine oxidase (hypoxanthine) (XAO2), EC 1.17.3.2
   h2o + o2 + hypoxanthine → hydrogen peroxide + xanthine  (cytosol)
   Genes: Xdh

22. Adenosine deaminase, extracellular (ADAe), EC 3.5.4.4
   H+ + h2o + adenosine → ammonium + inosine  (extracellular space)
   Genes: Ada

23. adenosine kinase (ADNK3)
   adenosine + gtp c10h12n5o14p3 → amp c10h12n5o7p + H+ + gdp c10h12n5o11p2  (cytosol)

24. adenosine kinase (ADNK4)
   adenosine + dgtp c10h12n5o13p3 → amp c10h12n5o7p + H+ + dgdp c10h12n5o10p2  (cytosol)

25. glutamine phosphoribosyldiphosphate amidotransferase (GLUPRT), EC 2.4.2.14
   h2o + l-glutamine + 5-phospho-alpha-d-ribose 1-diphosphate → diphosphate + l-glutamate(1-) + 5-phospho-beta-d-ribosylamine  (cytosol)
   Genes: Ppat

26. phosphoribosylglycinamide synthase (PRAGSr), EC 6.3.4.13
   atp c10h12n5o13p3 + glycine + 5-phospho-beta-d-ribosylamine → H+ + phosphate + adp c10h12n5o10p2 + n1-(5-phospho-d-ribosyl)glycinamide  (cytosol)
   Genes: Gart

27. phosphoribosylglycinamide formyltransferase (GARFT), EC 2.1.2.2
   10-formyltetrahydrofolate + n1-(5-phospho-d-ribosyl)glycinamide → H+ + 5,6,7,8-tetrahydrofolate + n2-formyl-n1-(5-phospho-d-ribosyl)glycinamide  (cytosol)
   Genes: Gart

28. phosphoribosylformylglycinamidine synthase (PRFGS), EC 6.3.5.3
   atp c10h12n5o13p3 + h2o + l-glutamine + n2-formyl-n1-(5-phospho-d-ribosyl)glycinamide → H+ + l-glutamate(1-) + phosphate + adp c10h12n5o10p2 + 2-(formamido)-n1-(5-phospho-d-ribosyl)acetamidine  (cytosol)
   Genes: Pfas

29. 2-(Formamido)-N1-(5-phosphoribosyl)acetamidine cyclo-ligase (ADP-forming) Purine metabolism EC:6.3.3.1 (PRAIS)
   atp c10h12n5o13p3 + 2-(formamido)-n1-(5-phospho-d-ribosyl)acetamidine → 2 H+ + phosphate + adp c10h12n5o10p2 + 5-amino-1-(5-phospho-d-ribosyl)imidazole  (cytosol)
   Genes: Gart

30. phosphoribosylaminoimidazole carboxylase (AIRCr), EC 4.1.1.21
   co2 + 5-amino-1-(5-phospho-d-ribosyl)imidazole ⇌ H+ + 5-amino-1-(5-phospho-d-ribosyl)imidazole-4-carboxylate  (cytosol)
   Genes: Paics

31. phosphoribosylaminoimidazolesuccinocarboxamide synthase (PRASCS)
   l-aspartate(1-) + atp c10h12n5o13p3 + 5-amino-1-(5-phospho-d-ribosyl)imidazole-4-carboxylate ⇌ H+ + phosphate + adp c10h12n5o10p2 + (s)-2-[5-amino-1-(5-phospho-d-ribosyl)imidazole-4-carboxamido]succinate  (cytosol)
   Genes: Paics

32. adenylosuccinate lyase (ADSL2)
   (s)-2-[5-amino-1-(5-phospho-d-ribosyl)imidazole-4-carboxamido]succinate → fumarate + 5-amino-1-(5-phospho-d-ribosyl)imidazole-4-carboxamide  (cytosol)
   Genes: Adsl

33. phosphoribosylaminoimidazolecarboxamide formyltransferase (AICART), EC 2.1.2.3
   5-amino-1-(5-phospho-d-ribosyl)imidazole-4-carboxamide + 10-formyltetrahydrofolate ⇌ 5,6,7,8-tetrahydrofolate + 5-formamido-1-(5-phospho-d-ribosyl)imidazole-4-carboxamide  (cytosol)
   Genes: Atic

34. IMP cyclohydrolase (IMPC), EC 2.1.2.3, 3.5.4.10
   5-formamido-1-(5-phospho-d-ribosyl)imidazole-4-carboxamide → h2o + imp c10h11n4o8p  (cytosol)
   Genes: Atic

35. 5'-nucleotidase (dAMP), lysosome (NTD6l), EC 3.1.3.5, 3.1.3.89
   h2o + damp(2-) → phosphate + 2-deoxyadenosine  (lysosome)
   Genes: Acp2 or Acp3 or Acp6 or Acp5

36. 5'-nucleotidase (AMP), lysosome (NTD7l), EC 3.1.3.5
   h2o + amp c10h12n5o7p → phosphate + adenosine  (lysosome)
   Genes: Acp2 or Acp3 or Acp6 or Acp5

37. 5'-nucleotidase (dGMP), lysosomal (NTD8l), EC 3.1.3.5, 3.1.3.89
   h2o + DGMP → phosphate + deoxyguanosine  (lysosome)
   Genes: Acp2 or Acp3 or Acp6 or Acp5

38. 5'-nucleotidase (GMP), lysosome (NTD9l), EC 3.1.3.5
   h2o + gmp c10h12n5o8p → phosphate + guanosine  (lysosome)
   Genes: Acp2 or Acp3 or Acp6 or Acp5

39. Pyrophosphate phosphohydrolase EC:3.6.1.1 (r0009)
   h2o + diphosphate → H+ + 2 phosphate  (peroxisome)
   Genes: Ppa1 or Lhpp or LOC100756805

40. AMP:pyrophosphate phosphoribosyltransferase Purine metabolism EC:2.4.2.7 (r0051), EC 2.4.2.8
   diphosphate + amp c10h12n5o7p ⇌ adenine + 5-phospho-alpha-d-ribose 1-diphosphate  (extracellular space)
   Genes: Hprt1 and Aprt

41. Guanosine 5-triphosphate pyrophosphohydrolase Purine metabolism EC:3.6.1.19 (r0119)
   h2o + gtp c10h12n5o14p3 → H+ + diphosphate + gmp c10h12n5o8p  (cytosol)
   Genes: Itpa

42. Facilitated diffusion (r0853)
   atp c10h12n5o13p3 [cytosol] + phosphate [mitochondrion] → phosphate [cytosol] + atp c10h12n5o13p3 [mitochondrion]

43. Postulated Transport Reaction (r0859)
   atp c10h12n5o13p3 [cytosol] + ADP [lysosome] → adp c10h12n5o10p2 [cytosol] + ATP [lysosome]

Genes: Slc25a17, Rrm2b, Rrm1, Rrm2, Gart, Entpd1, Entpd3, Entpd8, Nt5c2, Nt5c1a, Nt5c3a, Nt5c, Nt5e, Nt5c1b, Nt5m, Cnp, Acp2, Acp3, Acp6, Acp5, Acp4, Ada, Adsl, Atic, Paics, Ppat, Gda, Pfas, Pnp, Ppa1, Lhpp, LOC100756805, Hprt1, Aprt, Itpa, Tpo, Prdx6, Xdh